ARGSYN-SUCC-PWY in an organism or community that the file does not name
Subsystem of GCA_025147485.1 (dienerlab/2026_strain_course), a genome-scale metabolic model of an organism or community that the file does not name. It holds 8 reactions and 7 genes.

1. hydrogen-carbonate:L-glutamine amido-ligase (ADP-forming, carbamate-phosphorylating) (rxn00414_c0), EC 6.3.5.5
   H2O + 2 ATP + L-Glutamine + H2CO3 → 2 H+ + 2 ADP + Phosphate + L-Glutamate + Carbamoylphosphate  (cytosol)
   Genes: (CP102263_1_3088 or CP102263_1_345) and CP102263_1_3089

2. N2-succinyl-L-ornithine:2-oxoglutarate 5-aminotransferase (rxn02944_c0), EC 2.6.1.81
   2-Oxoglutarate + N2-Succinyl-L-ornithine ⇌ L-Glutamate + N-Succinyl-L-glutamate 5-semialdehyde  (cytosol)
   Genes: CP102263_1_458

3. Synthesis of N-succinyl-L-Glutamate 5-semialdehyde (pseudo) (rxn90125_c0)
   ATP + NADPH + L-Glutamate + Succinyl-CoA → ADP + Phosphate + NADP + CoA + N-Succinyl-L-glutamate 5-semialdehyde  (cytosol)

4. carbamoyl-phosphate:N2-succinyl-L-ornithine carbamoyltransferase (rxn14372_c0), EC 2.1.3.11
   H+ + Carbamoylphosphate + N2-Succinyl-L-ornithine ⇌ Phosphate + N-Succinyl-L-citrulline  (cytosol)
   Genes: CP102263_1_478

5. N-succinyl-L-Citrulline desuccinylase (putative) (rxn90126_c0)
   H2O + N-Succinyl-L-citrulline → 2 H+ + Succinate + Citrulline  (cytosol)

6. L-Citrulline:L-aspartate ligase (AMP-forming) (rxn01434_c0), EC 6.3.4.5
   ATP + L-Aspartate + Citrulline → 2 H+ + AMP + PPi + L-Argininosuccinate  (cytosol)
   Genes: CP102263_1_455

7. 2-(Nomega-L-arginino)succinate arginine-lyase (fumarate-forming) (rxn00802_c0), EC 4.3.2.1
   L-Argininosuccinate ⇌ Fumarate + L-Arginine  (cytosol)
   Genes: CP102263_1_463

8. rxn07456 (rxn07456_c0), EC 6.3.5.5
   2 ATP + H2CO3 + NH3 → 2 H+ + 2 ADP + Phosphate + Carbamoylphosphate  (cytosol)
   Genes: (CP102263_1_3088 or CP102263_1_345) and CP102263_1_3089

Genes: CP102263_1_3088, CP102263_1_345, CP102263_1_3089, CP102263_1_463, CP102263_1_455, CP102263_1_458, CP102263_1_478